A KEGG organism pathway
Organism: Pseudomonas putida GB-1 (Prokaryotes > Bacteria > other Gammaproteobacteria > Pseudomonas) (part 1 of 3)
Derived from the reference map by orthology, which does not show that the pathway is active here.

Reaction sequence 1
Step 1: beta-D-Glucose 6-phosphate <=> D-Glucono-1,5-lactone 6-phosphate. beta-D-Glucose 6-phosphate + NADP+ <=> D-Glucono-1,5-lactone 6-phosphate + NADPH + H+ (R02736, EC 1.1.1.363, 1.1.1.49). Catalysed by glucose-6-phosphate 1-dehydrogenase: PputGB1_1020, PputGB1_3646, PputGB1_5400. Alternatively: beta-D-Glucose 6-phosphate + NAD+ <=> D-Glucono-1,5-lactone 6-phosphate + NADH + H+ (R10907, EC 1.1.1.363). Catalysed by glucose-6-phosphate 1-dehydrogenase: PputGB1_1020, PputGB1_3646, PputGB1_5400.
Step 2: D-Glucono-1,5-lactone 6-phosphate <=> 6-Phospho-D-gluconate. D-Glucono-1,5-lactone 6-phosphate + H2O <=> 6-Phospho-D-gluconate (R02035, EC 3.1.1.31). Catalysed by 6-phosphogluconolactonase: PputGB1_1021.
Step 3: 6-Phospho-D-gluconate <=> D-Ribulose 5-phosphate. 6-Phospho-D-gluconate + NADP+ <=> D-Ribulose 5-phosphate + CO2 + NADPH + H+ (R01528, EC 1.1.1.44). Catalysed by 6-phosphogluconate dehydrogenase: PputGB1_3647. Alternatively: 6-Phospho-D-gluconate + NAD+ <=> D-Ribulose 5-phosphate + CO2 + NADH + H+ (R10221, EC 1.1.1.343). Catalysed by 6-phosphogluconate dehydrogenase: PputGB1_3647.
Step 4: D-Ribulose 5-phosphate <=> D-Xylulose 5-phosphate (R01529, EC 5.1.3.1). Catalysed by ribulose-phosphate 3-epimerase: PputGB1_0446.
Step 5: From the product of step 3: D-Ribulose 5-phosphate <=> D-Ribose 5-phosphate. D-Ribose 5-phosphate <=> D-Ribulose 5-phosphate (R01056, EC 5.3.1.6). Catalysed by ribose 5-phosphate isomerase A: PputGB1_5203.
Step 6: D-Ribose 5-phosphate + D-Xylulose 5-phosphate <=> Sedoheptulose 7-phosphate + D-Glyceraldehyde 3-phosphate. Sedoheptulose 7-phosphate + D-Glyceraldehyde 3-phosphate <=> D-Ribose 5-phosphate + D-Xylulose 5-phosphate (R01641, EC 2.2.1.1). Catalysed by transketolase: PputGB1_5014.
Step 7: Sedoheptulose 7-phosphate + D-Glyceraldehyde 3-phosphate <=> D-Erythrose 4-phosphate + D-Fructose 6-phosphate (R08575, EC 2.2.1.2). Catalysed by transaldolase: PputGB1_1709.
Step 8: D-Erythrose 4-phosphate + D-Xylulose 5-phosphate <=> D-Fructose 6-phosphate + D-Glyceraldehyde 3-phosphate. D-Fructose 6-phosphate + D-Glyceraldehyde 3-phosphate <=> D-Erythrose 4-phosphate + D-Xylulose 5-phosphate (R01067, EC 2.2.1.1). Catalysed by transketolase: PputGB1_5014.
Step 9: D-Fructose 6-phosphate <=> alpha-D-Glucose 6-phosphate. alpha-D-Glucose 6-phosphate <=> D-Fructose 6-phosphate (R13199, EC 5.3.1.9). Catalysed by glucose-6-phosphate isomerase: PputGB1_4700.
Step 10: alpha-D-Glucose 6-phosphate <=> beta-D-Glucose 6-phosphate (R02739, EC 5.1.3.15, 5.3.1.9). Catalysed by glucose-6-phosphate 1-epimerase: PputGB1_5381; glucose-6-phosphate isomerase: PputGB1_4700.

Reaction sequence 2
Step 1: L-Lysine <=> 5-Aminopentanamide. L-Lysine + Oxygen <=> 5-Aminopentanamide + CO2 + H2O (R00449, EC 1.13.12.2). Catalysed by lysine 2-monooxygenase: PputGB1_0411.
Step 2: 5-Aminopentanamide <=> 5-Aminopentanoate. 5-Aminopentanamide + H2O <=> 5-Aminopentanoate + Ammonia (R02273, EC 3.5.1.30). Catalysed by 5-aminopentanamidase: PputGB1_0410.
Step 3: 5-Aminopentanoate <=> 5-Oxopentanoate. 5-Aminopentanoate + 2-Oxoglutarate <=> 5-Oxopentanoate + L-Glutamate (R02274, EC 2.6.1.48). Catalysed by 5-aminovalerate/4-aminobutyrate aminotransferase: PputGB1_0238.
Step 4: 5-Oxopentanoate <=> Glutarate. 5-Oxopentanoate + NAD+ + H2O <=> Glutarate + NADH + H+ (R02401, EC 1.2.1.20). Catalysed by succinate-semialdehyde dehydrogenase / glutarate-semialdehyde dehydrogenase: PputGB1_0237.
Step 5: Glutarate + 2-Oxoglutarate <=> (S)-2-Hydroxyglutarate + Succinate. Glutarate + 2-Oxoglutarate + Oxygen <=> (S)-2-Hydroxyglutarate + Succinate + CO2 (R12216, EC 1.14.11.64). Catalysed by glutarate dioxygenase: PputGB1_2874.
Step 6: (S)-2-Hydroxyglutarate <=> 2-Oxoglutarate. (S)-2-Hydroxyglutarate + Quinone <=> 2-Oxoglutarate + Hydroquinone (R12217, EC 1.1.5.13). Catalysed by (S)-2-hydroxyglutarate dehydrogenase: PputGB1_2873.
Step 7: From the product of step 4: Glutarate <=> Glutaryl-CoA. Glutarate + Succinyl-CoA <=> Glutaryl-CoA + Succinate (R13035, EC 2.8.3.-). Catalysed by glutaryl-CoA transferase: PputGB1_0176.
Step 8: Glutaryl-CoA <=> Crotonoyl-CoA. Glutaryl-CoA + Electron-transferring flavoprotein <=> Crotonoyl-CoA + Reduced electron-transferring flavoprotein + CO2 (R02488, EC 1.3.8.6). Catalysed by glutaryl-CoA dehydrogenase: PputGB1_0175.
Step 9: Crotonoyl-CoA <=> (S)-3-Hydroxybutanoyl-CoA. (S)-3-Hydroxybutanoyl-CoA <=> Crotonoyl-CoA + H2O (R03026, EC 4.2.1.17). Catalysed by enoyl-CoA hydratase: PputGB1_1843, PputGB1_2612; 3-hydroxyacyl-CoA dehydrogenase / enoyl-CoA hydratase / 3-hydroxybutyryl-CoA epimerase / enoyl-CoA isomerase: PputGB1_1676.
Step 10: (S)-3-Hydroxybutanoyl-CoA <=> Acetoacetyl-CoA. (S)-3-Hydroxybutanoyl-CoA + NAD+ <=> Acetoacetyl-CoA + NADH + H+ (R01975, EC 1.1.1.35). Catalysed by 3-hydroxyacyl-CoA dehydrogenase / enoyl-CoA hydratase / 3-hydroxybutyryl-CoA epimerase / enoyl-CoA isomerase: PputGB1_1676.
Step 11: Acetoacetyl-CoA <=> Acetyl-CoA. 2 Acetyl-CoA <=> CoA + Acetoacetyl-CoA (R00238, EC 2.3.1.16, 2.3.1.9). Catalysed by acetyl-CoA C-acetyltransferase: PputGB1_0627, PputGB1_1841, PputGB1_2149, PputGB1_4629; acetyl-CoA acyltransferase: PputGB1_1677.

Reaction sequence 3 (genes listed for only part of it)
Step 1: L-Lysine <=> D-Lysine (R00460, EC 5.1.1.10). Catalysed by amino-acid racemase: PputGB1_2184.
Step 2: D-Lysine <=> 6-Amino-2-oxohexanoate (R13034). Catalysed by D-lysine oxidase: PputGB1_2320.
Step 3: 6-Amino-2-oxohexanoate => Delta1-Piperideine-2-carboxylate. 6-Amino-2-oxohexanoate <=> Delta1-Piperideine-2-carboxylate + H2O (R04175). Non-enzymatic.
Step 4: Delta1-Piperideine-2-carboxylate <=> L-Pipecolate. L-Pipecolate + NADP+ <=> Delta1-Piperideine-2-carboxylate + NADPH + H+ (R02203, EC 1.5.1.21). Catalysed by delta1-piperideine-2-carboxylate reductase: PputGB1_2325.
Step 5: L-Pipecolate <=> (S)-2,3,4,5-Tetrahydropyridine-2-carboxylate. (S)-2,3,4,5-Tetrahydropyridine-2-carboxylate <=> L-Pipecolate (R08414). Catalysed by L-pipecolate oxidase: PputGB1_5309.
Step 6: (S)-2,3,4,5-Tetrahydropyridine-2-carboxylate => L-2-Aminoadipate 6-semialdehyde. Reaction R02317. No gene is listed for this step.
Step 7: L-2-Aminoadipate 6-semialdehyde <=> L-2-Aminoadipate (R13037). Catalysed by L-aminoadipate-semialdehyde dehydrogenase: PputGB1_5310.
Step 8: L-2-Aminoadipate <=> 2-Oxoadipate. L-2-Aminoadipate + 2-Oxoglutarate <=> 2-Oxoadipate + L-Glutamate (R01939, EC 2.6.1.39). Catalysed by 2-aminoadipate transaminase: PputGB1_3681.
Step 9: 2-Oxoadipate <=> (R)-2-Hydroxyglutarate. 2-Oxoadipate + Oxygen <=> (R)-2-Hydroxyglutarate + CO2 (R13011, EC 1.13.11.93). Catalysed by 2-oxoadipate dioxygenase/decarboxylase: PputGB1_5312.
Step 10: (R)-2-Hydroxyglutarate <=> 2-Oxoglutarate (R13036, EC 1.1.-.-). Catalysed by (R)-2-hydroxyglutarate dehydrogenase: PputGB1_3999.
Step 11: 2-Oxoglutarate <=> Succinate. Reaction R12216 (PputGB1_2874), as in step 5 of reaction sequence 2.

Reaction sequence 4
Step 1: Benzoate <=> (1R,6S)-1,6-Dihydroxycyclohexa-2,4-diene-1-carboxylate. Benzoate + NADH + H+ + Oxygen <=> (1R,6S)-1,6-Dihydroxycyclohexa-2,4-diene-1-carboxylate + NAD+ (R05621, EC 1.14.12.10). Catalysed by benzoate/toluate 1,2-dioxygenase subunit alpha: PputGB1_2688; benzoate/toluate 1,2-dioxygenase subunit beta: PputGB1_2687; benzoate/toluate 1,2-dioxygenase reductase component: PputGB1_2686.
Step 2: (1R,6S)-1,6-Dihydroxycyclohexa-2,4-diene-1-carboxylate <=> Catechol. (1R,6S)-1,6-Dihydroxycyclohexa-2,4-diene-1-carboxylate + NAD+ <=> Catechol + NADH + CO2 + H+ (R00813, EC 1.3.1.25). Catalysed by dihydroxycyclohexadiene carboxylate dehydrogenase: PputGB1_2685.
Step 3: New starting compound: Toluate <=> cis-1,2-Dihydroxy-4-methylcyclohexa-3,5-diene-1-carboxylate. Toluate + Oxygen + NADH + H+ <=> cis-1,2-Dihydroxy-4-methylcyclohexa-3,5-diene-1-carboxylate + NAD+ (R05290, EC 1.14.12.-). Catalysed by benzoate/toluate 1,2-dioxygenase subunit alpha: PputGB1_2688; benzoate/toluate 1,2-dioxygenase subunit beta: PputGB1_2687; benzoate/toluate 1,2-dioxygenase reductase component: PputGB1_2686.
Step 4: cis-1,2-Dihydroxy-4-methylcyclohexa-3,5-diene-1-carboxylate <=> 4-Methylcatechol. cis-1,2-Dihydroxy-4-methylcyclohexa-3,5-diene-1-carboxylate + NAD+ <=> 4-Methylcatechol + CO2 + NADH + H+ (R05292, EC 1.3.1.67). Catalysed by dihydroxycyclohexadiene carboxylate dehydrogenase: PputGB1_2685.
Step 5: New starting compound: o-Toluate <=> 1,2-Dihydroxy-6-methylcyclohexa-3,5-dienecarboxylate. o-Toluate + Oxygen + NADH + H+ <=> 1,2-Dihydroxy-6-methylcyclohexa-3,5-dienecarboxylate + NAD+ (R05428, EC 1.14.12.-). Catalysed by benzoate/toluate 1,2-dioxygenase subunit alpha: PputGB1_2688; benzoate/toluate 1,2-dioxygenase subunit beta: PputGB1_2687; benzoate/toluate 1,2-dioxygenase reductase component: PputGB1_2686.
Step 6: 1,2-Dihydroxy-6-methylcyclohexa-3,5-dienecarboxylate <=> 2,3-Dihydroxytoluene. 1,2-Dihydroxy-6-methylcyclohexa-3,5-dienecarboxylate + NAD+ <=> 2,3-Dihydroxytoluene + NADH + CO2 + H+ (R05314, EC 1.3.1.68). Catalysed by dihydroxycyclohexadiene carboxylate dehydrogenase: PputGB1_2685.
Step 7: New starting compound: m-Methylbenzoate <=> 1,6-Dihydroxy-5-methylcyclohexa-2,4-dienecarboxylate. m-Methylbenzoate + NADH + Oxygen + H+ <=> 1,6-Dihydroxy-5-methylcyclohexa-2,4-dienecarboxylate + NAD+ (R05665, EC 1.14.12.-). Catalysed by benzoate/toluate 1,2-dioxygenase subunit alpha: PputGB1_2688; benzoate/toluate 1,2-dioxygenase subunit beta: PputGB1_2687; benzoate/toluate 1,2-dioxygenase reductase component: PputGB1_2686.
Step 8: 1,6-Dihydroxy-5-methylcyclohexa-2,4-dienecarboxylate <=> 2,3-Dihydroxytoluene. 1,6-Dihydroxy-5-methylcyclohexa-2,4-dienecarboxylate + NAD+ <=> 2,3-Dihydroxytoluene + CO2 + NADH + H+ (R05309, EC 1.3.1.-). Catalysed by dihydroxycyclohexadiene carboxylate dehydrogenase: PputGB1_2685.

Reaction sequence 5
Step 1: Oxaloacetate + Propanoyl-CoA <=> 2-Methylcitrate. 2-Methylcitrate + CoA <=> Propanoyl-CoA + Oxaloacetate + H2O (R00931, EC 2.3.3.5). Catalysed by 2-methylcitrate synthase: PputGB1_1936.
Step 2: 2-Methylcitrate <=> 2-Methyl-trans-aconitate. 2-Methylcitrate <=> 2-Methyl-trans-aconitate + H2O (R11263, EC 4.2.1.117). Catalysed by 2-methylcitrate dehydratase (2-methyl-trans-aconitate forming): PputGB1_1937.
Step 3: 2-Methyl-trans-aconitate <=> (Z)-But-2-ene-1,2,3-tricarboxylate (R11264, EC 5.3.3.-). Catalysed by 2-methylaconitate isomerase: PputGB1_1938.
* Alternative to steps 2-3: 2-Methylcitrate <=> (Z)-But-2-ene-1,2,3-tricarboxylate. 2-Methylcitrate <=> (Z)-But-2-ene-1,2,3-tricarboxylate + H2O (R04424, EC 4.2.1.79). Catalysed by 2-methylcitrate dehydratase: PputGB1_1939.
Step 4: (Z)-But-2-ene-1,2,3-tricarboxylate <=> (2S,3R)-3-Hydroxybutane-1,2,3-tricarboxylate. (2S,3R)-3-Hydroxybutane-1,2,3-tricarboxylate <=> (Z)-But-2-ene-1,2,3-tricarboxylate + H2O (R04425, EC 4.2.1.99). Catalysed by aconitate hydratase 2 / 2-methylisocitrate dehydratase: PputGB1_1940.
Step 5: (2S,3R)-3-Hydroxybutane-1,2,3-tricarboxylate <=> Succinate. (2S,3R)-3-Hydroxybutane-1,2,3-tricarboxylate <=> Pyruvate + Succinate (R00409, EC 4.1.3.30). Catalysed by isocitrate/methylisocitrate lyase: PputGB1_3687; methylisocitrate lyase: PputGB1_1935.
Step 6: Succinate <=> Fumarate. Quinone + Succinate <=> Hydroquinone + Fumarate (R02164, EC 1.3.5.1). Catalysed by succinate dehydrogenase flavoprotein subunit: PputGB1_3762; succinate dehydrogenase iron-sulfur subunit: PputGB1_3761; succinate dehydrogenase cytochrome b subunit: PputGB1_3764; succinate dehydrogenase membrane anchor subunit: PputGB1_3763.
Step 7: Fumarate <=> (S)-Malate. (S)-Malate <=> Fumarate + H2O (R01082, EC 4.2.1.2). Catalysed by fumarate hydratase, class I: PputGB1_4454; fumarate hydratase, class II: PputGB1_0951, PputGB1_1346.
Step 8: (S)-Malate <=> Oxaloacetate. (S)-Malate + NAD+ <=> Oxaloacetate + NADH + H+ (R00342, EC 1.1.1.37). Catalysed by malate dehydrogenase: PputGB1_0697. Alternatively: (S)-Malate + Quinone <=> Oxaloacetate + Hydroquinone (R00361, EC 1.1.5.4). Catalysed by malate dehydrogenase (quinone): PputGB1_0792, PputGB1_1661, PputGB1_2851, PputGB1_4141.

Reaction sequence 6
Step 1: Nicotinate <=> 6-Hydroxynicotinate. Nicotinate + H2O + 2 Ferricytochrome <=> 6-Hydroxynicotinate + 2 Ferrocytochrome + 2 H+ (R09473, EC 1.17.2.1). Catalysed by nicotinate dehydrogenase subunit A: PputGB1_3582; nicotinate dehydrogenase subunit B: PputGB1_3583.
Step 2: 6-Hydroxynicotinate <=> 2,5-Dihydroxypyridine. 6-Hydroxynicotinate + NADH + Oxygen + H+ <=> 2,5-Dihydroxypyridine + NAD+ + CO2 + H2O (R08764, EC 1.14.13.114). Catalysed by 6-hydroxynicotinate 3-monooxygenase: PputGB1_3579.
Step 3: 2,5-Dihydroxypyridine <=> N-Formylmaleamic acid. 2,5-Dihydroxypyridine + Oxygen <=> N-Formylmaleamic acid (R09125, EC 1.13.11.9). Catalysed by 2,5-dihydroxypyridine 5,6-dioxygenase: PputGB1_3580.
Step 4: N-Formylmaleamic acid <=> Maleamate. N-Formylmaleamic acid + H2O <=> Maleamate + Formate (R09126, EC 3.5.1.106). Catalysed by N-formylmaleamate deformylase: PputGB1_3578.
Step 5: Maleamate <=> Maleic acid. Maleic acid + Ammonia <=> Maleamate + H2O (R03540, EC 3.5.1.107). Catalysed by maleamate amidohydrolase: PputGB1_3576.
Step 6: Maleic acid <=> Fumarate (R01087, EC 5.2.1.1). Catalysed by maleate isomerase: PputGB1_3577.

Reaction sequence 7
Step 1: 3,4-Dihydroxyphenylacetate <=> 2-Hydroxy-5-carboxymethylmuconate semialdehyde. 3,4-Dihydroxyphenylacetate + Oxygen <=> 2-Hydroxy-5-carboxymethylmuconate semialdehyde (R03303, EC 1.13.11.15). Catalysed by 3,4-dihydroxyphenylacetate 2,3-dioxygenase: PputGB1_3499.
Step 2: 2-Hydroxy-5-carboxymethylmuconate semialdehyde <=> 5-Carboxymethyl-2-hydroxymuconate. 2-Hydroxy-5-carboxymethylmuconate semialdehyde + NAD+ + H2O <=> 5-Carboxymethyl-2-hydroxymuconate + NADH + H+ (R04418, EC 1.2.1.60). Catalysed by 5-carboxymethyl-2-hydroxymuconic-semialdehyde dehydrogenase: PputGB1_3498.
Step 3: 5-Carboxymethyl-2-hydroxymuconate <=> 5-Carboxy-2-oxohept-3-enedioate (R04379, EC 5.3.3.10). Catalysed by 5-carboxymethyl-2-hydroxymuconate isomerase: PputGB1_3500.
Step 4: 5-Carboxy-2-oxohept-3-enedioate <=> 2-Hydroxyhepta-2,4-dienedioate. 5-Carboxy-2-oxohept-3-enedioate <=> 2-Hydroxyhepta-2,4-dienedioate + CO2 (R04380, EC 4.1.1.68). Catalysed by 5-oxopent-3-ene-1,2,5-tricarboxylate decarboxylase / 2-hydroxyhepta-2,4-diene-1,7-dioate isomerase: PputGB1_3496, PputGB1_3497.
Step 5: 2-Hydroxyhepta-2,4-dienedioate <=> 2-Oxohept-3-enedioate. 2-Oxohept-3-enedioate <=> 2-Hydroxyhepta-2,4-dienedioate (R04134, EC 5.3.3.-). Catalysed by 5-oxopent-3-ene-1,2,5-tricarboxylate decarboxylase / 2-hydroxyhepta-2,4-diene-1,7-dioate isomerase: PputGB1_3496, PputGB1_3497.

Reaction sequence 8
Step 1: beta-D-Glucose 6-phosphate <=> D-Glucono-1,5-lactone 6-phosphate. Reaction R02736 (PputGB1_1020, PputGB1_3646, PputGB1_5400), as in step 1 of reaction sequence 1.
Step 2: D-Glucono-1,5-lactone 6-phosphate <=> 6-Phospho-D-gluconate. Reaction R02035 (PputGB1_1021), as in step 2 of reaction sequence 1.
Step 3: 6-Phospho-D-gluconate <=> 2-Dehydro-3-deoxy-6-phospho-D-gluconate. 6-Phospho-D-gluconate <=> 2-Dehydro-3-deoxy-6-phospho-D-gluconate + H2O (R02036, EC 4.2.1.12). Catalysed by phosphogluconate dehydratase: PputGB1_1009.
Step 4: 2-Dehydro-3-deoxy-6-phospho-D-gluconate <=> D-Glyceraldehyde 3-phosphate + Pyruvate (R05605, EC 4.1.2.14). Catalysed by 2-dehydro-3-deoxyphosphogluconate aldolase / (4S)-4-hydroxy-2-oxoglutarate aldolase: PputGB1_1022.

Reaction sequence 9
Step 1: Sulfate <=> Adenylyl sulfate. ATP + Sulfate <=> Diphosphate + Adenylyl sulfate (R00529, EC 2.7.7.4). Catalysed by bifunctional enzyme CysN/CysC: PputGB1_4545; sulfate adenylyltransferase subunit 2: PputGB1_4546.
Step 2: Adenylyl sulfate <=> 3'-Phosphoadenylyl sulfate. ATP + Adenylyl sulfate <=> ADP + 3'-Phosphoadenylyl sulfate (R00509, EC 2.7.1.25). Catalysed by bifunctional enzyme CysN/CysC: PputGB1_4545.
Step 3: 3'-Phosphoadenylyl sulfate <=> Sulfite. Thioredoxin + 3'-Phosphoadenylyl sulfate <=> Thioredoxin disulfide + Sulfite + Adenosine 3',5'-bisphosphate (R02021, EC 1.8.4.8). Catalysed by phosphoadenosine phosphosulfate reductase: PputGB1_1929.
Step 4: Sulfite <=> Hydrogen sulfide. Hydrogen sulfide + 3 NADP+ + 3 H2O <=> Sulfite + 3 NADPH + 3 H+ (R00858, EC 1.8.1.2). Catalysed by sulfite reductase (NADPH) flavoprotein alpha-component: PputGB1_0903, PputGB1_1302; sulfite reductase (NADPH) hemoprotein beta-component: PputGB1_1978, PputGB1_3274.

Reaction sequence 10
Step 1: Catechol <=> cis,cis-Muconate. Catechol + Oxygen <=> cis,cis-Muconate (R00817, EC 1.13.11.1). Catalysed by catechol 1,2-dioxygenase: PputGB1_2206, PputGB1_2683, PputGB1_3313.
Step 2: cis,cis-Muconate <=> (S)-5-Oxo-2,5-dihydrofuran-2-acetate (R06989, EC 5.5.1.1). Catalysed by muconate cycloisomerase: PputGB1_2204.
Step 3: (S)-5-Oxo-2,5-dihydrofuran-2-acetate <=> 2-Oxo-2,3-dihydrofuran-5-acetate (R06990, EC 5.3.3.4). Catalysed by muconolactone D-isomerase: PputGB1_2205.
Step 4: 2-Oxo-2,3-dihydrofuran-5-acetate <=> 3-Oxoadipate. 2-Oxo-2,3-dihydrofuran-5-acetate + H2O <=> 3-Oxoadipate (R02991, EC 3.1.1.24). Catalysed by 3-oxoadipate enol-lactonase: PputGB1_4047, PputGB1_4434.

Reaction sequence 11
Step 1: Benzene <=> Phenol. Benzene + Oxygen + NADH + H+ <=> Phenol + NAD+ + H2O (R10042, EC 1.14.13.244). Catalysed by phenol/toluene 2-monooxygenase (NADH) P3/A3: PputGB1_3308; phenol/toluene 2-monooxygenase (NADH) P1/A1: PputGB1_3310; phenol/toluene 2-monooxygenase (NADH) P2/A2: PputGB1_3309; phenol/toluene 2-monooxygenase (NADH) P4/A4: PputGB1_3307; phenol/toluene 2-monooxygenase (NADH) P5/A5: PputGB1_3306; phenol/toluene 2-monooxygenase (NADH) P0/A0: PputGB1_3311.
Step 2: Phenol <=> Catechol. Phenol + Oxygen + NADH + H+ <=> Catechol + NAD+ + H2O (R10043, EC 1.14.13.244). Catalysed by phenol/toluene 2-monooxygenase (NADH) P3/A3: PputGB1_3308; phenol/toluene 2-monooxygenase (NADH) P1/A1: PputGB1_3310; phenol/toluene 2-monooxygenase (NADH) P2/A2: PputGB1_3309; phenol/toluene 2-monooxygenase (NADH) P4/A4: PputGB1_3307; phenol/toluene 2-monooxygenase (NADH) P5/A5: PputGB1_3306; phenol/toluene 2-monooxygenase (NADH) P0/A0: PputGB1_3311.

Reaction sequence 12 (genes listed for only part of it)
Step 1: CO2 + D-Ribulose 1,5-bisphosphate <=> 3-Phospho-D-glycerate. Reaction R00024. No gene is listed for this step.
Step 2: 3-Phospho-D-glycerate <=> 3-Phospho-D-glyceroyl phosphate. ATP + 3-Phospho-D-glycerate <=> ADP + 3-Phospho-D-glyceroyl phosphate (R01512, EC 2.7.2.3). Catalysed by phosphoglycerate kinase: PputGB1_5012.
Step 3: 3-Phospho-D-glyceroyl phosphate <=> D-Glyceraldehyde 3-phosphate. D-Glyceraldehyde 3-phosphate + Orthophosphate + NAD+ <=> 3-Phospho-D-glyceroyl phosphate + NADH + H+ (R01061, EC 1.2.1.12). Catalysed by glyceraldehyde 3-phosphate dehydrogenase (phosphorylating): PputGB1_1008, PputGB1_1690.
Step 4: D-Glyceraldehyde 3-phosphate <=> Glycerone phosphate (R01015, EC 5.3.1.1). Catalysed by triosephosphate isomerase (TIM): PputGB1_4716.
Step 5: D-Glyceraldehyde 3-phosphate + Glycerone phosphate <=> D-Fructose 1,6-bisphosphate. D-Fructose 1,6-bisphosphate <=> Glycerone phosphate + D-Glyceraldehyde 3-phosphate (R01068, EC 4.1.2.13). Catalysed by fructose-bisphosphate aldolase, class II: PputGB1_5009.
Step 6: D-Fructose 1,6-bisphosphate <=> D-Fructose 6-phosphate. D-Fructose 1,6-bisphosphate + H2O <=> D-Fructose 6-phosphate + Orthophosphate (R00762, EC 3.1.3.11). Catalysed by fructose-1,6-bisphosphatase I: PputGB1_5090.
Step 7: D-Fructose 6-phosphate + D-Glyceraldehyde 3-phosphate <=> D-Erythrose 4-phosphate + D-Xylulose 5-phosphate. Reaction R01067 (PputGB1_5014), as in step 8 of reaction sequence 1.
Step 8: D-Erythrose 4-phosphate + Glycerone phosphate <=> Sedoheptulose 1,7-bisphosphate. Sedoheptulose 1,7-bisphosphate <=> Glycerone phosphate + D-Erythrose 4-phosphate (R01829, EC 4.1.2.13). Catalysed by fructose-bisphosphate aldolase, class II: PputGB1_5009.
Step 9: From the product of step 7: D-Erythrose 4-phosphate + D-Fructose 6-phosphate <=> Sedoheptulose 7-phosphate + D-Glyceraldehyde 3-phosphate. Reaction R08575 (PputGB1_1709), as in step 7 of reaction sequence 1.
Step 10: From the product of step 8: Sedoheptulose 1,7-bisphosphate <=> Sedoheptulose 7-phosphate. Reaction R01845. No gene is listed for this step.
Step 11: Sedoheptulose 7-phosphate + D-Glyceraldehyde 3-phosphate <=> D-Ribose 5-phosphate + D-Xylulose 5-phosphate. Reaction R01641 (PputGB1_5014), as in step 6 of reaction sequence 1.
Step 12: D-Ribose 5-phosphate <=> D-Ribulose 5-phosphate. Reaction R01056 (PputGB1_5203), as in step 5 of reaction sequence 1.
Step 13: From the product of step 11: D-Xylulose 5-phosphate <=> D-Ribulose 5-phosphate. Reaction R01529 (PputGB1_0446), as in step 4 of reaction sequence 1.
Step 14: D-Ribulose 5-phosphate <=> D-Ribulose 1,5-bisphosphate. Reaction R01523. No gene is listed for this step.

Reaction sequence 13 (genes listed for only part of it)
Step 1: Acetyl-CoA <=> Pyruvate. Reaction R01196 or R10866. No gene is listed for this step.
Step 2: Pyruvate <=> Phosphoenolpyruvate. ATP + Pyruvate + H2O <=> AMP + Phosphoenolpyruvate + Orthophosphate (R00199, EC 2.7.9.2). Catalysed by pyruvate, water dikinase: PputGB1_1593.
Step 3: Phosphoenolpyruvate <=> Oxaloacetate. Orthophosphate + Oxaloacetate <=> H2O + Phosphoenolpyruvate + CO2 (R00345, EC 4.1.1.31). Catalysed by phosphoenolpyruvate carboxylase: PputGB1_1110.
* Alternative to steps 2-3: Pyruvate <=> Oxaloacetate. ATP + Pyruvate + HCO3- <=> ADP + Orthophosphate + Oxaloacetate (R00344, EC 6.4.1.1). Catalysed by pyruvate carboxylase subunit A: PputGB1_5396; pyruvate carboxylase subunit B: PputGB1_5395.
Step 4: Oxaloacetate <=> (S)-Malate. Reaction R00342 (PputGB1_0697), as in step 8 of reaction sequence 5.
Step 5: (S)-Malate <=> Fumarate. Reaction R01082 (PputGB1_4454, PputGB1_0951, PputGB1_1346), as in step 7 of reaction sequence 5.
Step 6: Fumarate <=> Succinate. Reaction R02164 (PputGB1_3762, PputGB1_3761, PputGB1_3764, PputGB1_3763), as in step 6 of reaction sequence 5.
Step 7: Succinate <=> Succinyl-CoA. ATP + Succinate + CoA <=> ADP + Orthophosphate + Succinyl-CoA (R00405, EC 6.2.1.5). Catalysed by succinyl-CoA synthetase alpha subunit: PputGB1_3756; succinyl-CoA synthetase beta subunit: PputGB1_3757.
Step 8: Succinyl-CoA <=> 2-Oxoglutarate. Reaction R01197. No gene is listed for this step.
Step 9: 2-Oxoglutarate <=> Isocitrate. Isocitrate + NADP+ <=> 2-Oxoglutarate + CO2 + NADPH + H+ (R00267, EC 1.1.1.42). Catalysed by isocitrate dehydrogenase: PputGB1_3616, PputGB1_3617.
Step 10: Isocitrate <=> cis-Aconitate. Isocitrate <=> cis-Aconitate + H2O (R01900, EC 4.2.1.3). Catalysed by aconitate hydratase: PputGB1_1654; aconitate hydratase 2 / 2-methylisocitrate dehydratase: PputGB1_1940.
Step 11: cis-Aconitate <=> Citrate. Citrate <=> cis-Aconitate + H2O (R01325, EC 4.2.1.3). Catalysed by aconitate hydratase: PputGB1_1654; aconitate hydratase 2 / 2-methylisocitrate dehydratase: PputGB1_1940.
Step 12: Citrate <=> (3S)-Citryl-CoA. Reaction R01322. No gene is listed for this step.
Step 13: (3S)-Citryl-CoA <=> Oxaloacetate + Acetyl-CoA. Reaction R00354. No gene is listed for this step.

Reaction sequence 14
Step 1: Phenylacetic acid <=> Phenylacetyl-CoA. ATP + Phenylacetic acid + CoA <=> AMP + Diphosphate + Phenylacetyl-CoA (R02539, EC 6.2.1.30). Catalysed by phenylacetate-CoA ligase: PputGB1_2617.
Step 2: Phenylacetyl-CoA <=> 2-(1,2-Epoxy-1,2-dihydrophenyl)acetyl-CoA. Phenylacetyl-CoA + Oxygen + NADPH + H+ <=> 2-(1,2-Epoxy-1,2-dihydrophenyl)acetyl-CoA + H2O + NADP+ (R09838, EC 1.14.13.149). Catalysed by ring-1,2-phenylacetyl-CoA epoxidase subunit PaaA: PputGB1_2618; ring-1,2-phenylacetyl-CoA epoxidase subunit PaaB: PputGB1_2619; ring-1,2-phenylacetyl-CoA epoxidase subunit PaaC: PputGB1_2620; ring-1,2-phenylacetyl-CoA epoxidase subunit PaaD: PputGB1_2621; ring-1,2-phenylacetyl-CoA epoxidase subunit PaaE: PputGB1_2622.
Step 3: 2-(1,2-Epoxy-1,2-dihydrophenyl)acetyl-CoA <=> 2-Oxepin-2(3H)-ylideneacetyl-CoA (R09837, EC 5.3.3.18). Catalysed by 2-(1,2-epoxy-1,2-dihydrophenyl)acetyl-CoA isomerase: PputGB1_2180, PputGB1_2613.
Step 4: 2-Oxepin-2(3H)-ylideneacetyl-CoA <=> 3-Oxo-5,6-dehydrosuberyl-CoA semialdehyde. 2-Oxepin-2(3H)-ylideneacetyl-CoA + H2O <=> 3-Oxo-5,6-dehydrosuberyl-CoA semialdehyde (R09836, EC 3.3.2.12). Catalysed by oxepin-CoA hydrolase / 3-oxo-5,6-dehydrosuberyl-CoA semialdehyde dehydrogenase: PputGB1_2626.
Step 5: 3-Oxo-5,6-dehydrosuberyl-CoA semialdehyde <=> 3-Oxo-5,6-dehydrosuberyl-CoA. 3-Oxo-5,6-dehydrosuberyl-CoA semialdehyde + NADP+ + H2O <=> 3-Oxo-5,6-dehydrosuberyl-CoA + NADPH + H+ (R09820, EC 1.2.1.91). Catalysed by oxepin-CoA hydrolase / 3-oxo-5,6-dehydrosuberyl-CoA semialdehyde dehydrogenase: PputGB1_2626.
Step 6: 3-Oxo-5,6-dehydrosuberyl-CoA <=> 5-Carboxy-2-pentenoyl-CoA. 3-Oxo-5,6-dehydrosuberyl-CoA + CoA <=> 5-Carboxy-2-pentenoyl-CoA + Acetyl-CoA (R09839, EC 2.3.1.223). Catalysed by 2-(1,2-epoxy-1,2-dihydrophenyl)acetyl-CoA isomerase: PputGB1_2180, PputGB1_2613.
Step 7: 5-Carboxy-2-pentenoyl-CoA <=> (3S)-3-Hydroxyadipyl-CoA. 5-Carboxy-2-pentenoyl-CoA + H2O <=> (3S)-3-Hydroxyadipyl-CoA (R06942, EC 4.2.1.17). Catalysed by enoyl-CoA hydratase: PputGB1_1843, PputGB1_2612; 3-hydroxyacyl-CoA dehydrogenase / enoyl-CoA hydratase / 3-hydroxybutyryl-CoA epimerase / enoyl-CoA isomerase: PputGB1_1676.
Step 8: (3S)-3-Hydroxyadipyl-CoA <=> 3-Oxoadipyl-CoA. (3S)-3-Hydroxyadipyl-CoA + NAD+ <=> 3-Oxoadipyl-CoA + NADH + H+ (R06941, EC 1.1.1.157, 1.1.1.35). Catalysed by 3-hydroxybutyryl-CoA dehydrogenase: PputGB1_2148, PputGB1_2614; 3-hydroxyacyl-CoA dehydrogenase / enoyl-CoA hydratase / 3-hydroxybutyryl-CoA epimerase / enoyl-CoA isomerase: PputGB1_1676.
Step 9: 3-Oxoadipyl-CoA <=> Succinyl-CoA. Succinyl-CoA + Acetyl-CoA <=> CoA + 3-Oxoadipyl-CoA (R00829, EC 2.3.1.16, 2.3.1.174). Catalysed by acetyl-CoA acyltransferase: PputGB1_1677; 3-oxoadipyl-CoA thiolase: PputGB1_2616, PputGB1_4437.

Reaction sequence 15 (genes listed for only part of it)
Step 1: Glycine <=> L-Serine. 5,10-Methylenetetrahydrofolate + Glycine + H2O <=> Tetrahydrofolate + L-Serine (R00945, EC 2.1.2.1). Catalysed by glycine hydroxymethyltransferase: PputGB1_0345, PputGB1_0703, PputGB1_3094.
Step 2: L-Serine <=> Hydroxypyruvate. Reaction R00588. No gene is listed for this step.

Name of this pathway: Microbial metabolism in diverse environments - Pseudomonas putida GB-1
KEGG pathway ppg01120
Class: Pathway map
